Cardiolipin Biosynthesis CL(13:0/i-14:0/i-20:0/i-22:0) (SMP0272115)

Organism: Mus musculus
Category: Metabolite Pathway / Metabolic

Summary
Cardiolipin (CL) is an important component of the inner mitochondrial membrane where it constitutes about 20% of the total lipid composition. It is essential for the optimal function of numerous enzymes that are involved in mitochondrial energy metabolism (Wikipedia). Cardiolipin biosynthesis occurs mainly in the mitochondria, but there also exists an alternative synthesis route for CDP-diacylglycerol that takes place in the endoplasmic reticulum. This second route may supplement this pathway. All membrane-localized enzymes are coloured dark green in the image. First, dihydroxyacetone phosphate (or glycerone phosphate) from glycolysis is used by the cytosolic enzyme glycerol-3-phosphate dehydrogenase [NAD(+)] to synthesize sn-glycerol 3-phosphate. Second, the mitochondrial outer membrane enzyme glycerol-3-phosphate acyltransferase esterifies an acyl-group to the sn-1 position of sn-glycerol 3-phosphate to form 1-acyl-sn-glycerol 3-phosphate (lysophosphatidic acid or LPA). Third, the enzyme 1-acyl-sn-glycerol-3-phosphate acyltransferase converts LPA into phosphatidic acid (PA or 1,2-diacyl-sn-glycerol 3-phosphate) by esterifying an acyl-group to the sn-2 position of the glycerol backbone. PA is then transferred to the inner mitochondrial membrane to continue cardiolipin synthesis. Fourth, magnesium-dependent phosphatidate cytidylyltransferase catalyzes the conversion of PA into CDP-diacylglycerol. Fifth, CDP-diacylglycerol--glycerol-3-phosphate 3-phosphatidyltransferase synthesizes phosphatidylglycerophosphate (PGP). Sixth, phosphatidylglycerophosphatase and protein-tyrosine phosphatase dephosphorylates PGP to form phosphatidylglycerol (PG). Last, cardiolipin synthase catalyzes the synthesis of cardiolipin by transferring a phosphatidyl group from a second CDP-diacylglycerol to PG. It requires a divalent metal cation cofactor.

Reactions among these elements
1. Dihydroxyacetone phosphate + NADH => Glycerol 3-phosphate + NAD; catalysed by Glycerol-3-phosphate dehydrogenase [NAD(+)], cytoplasmic (Gpd1)

Proteins
Glycerol-3-phosphate dehydrogenase [NAD(+)], cytoplasmic (Gpd1, P13707); Glycerol-3-phosphate dehydrogenase [NAD(+)], cytoplasmic (Gpd1, Q5DTS5); 1-Acyl-sn-glycerol-3-phosphate acyltransferase epsilon (Agpat5, Q9D1E8); 1-acyl-sn-glycerol-3-phosphate acyltransferase epsilon (Agpat5, Q8CGN6); Phosphatidate cytidylyltransferase 2 (Cds2, Q99L43); Phosphatidate cytidylyltransferase 2 (Cds2, Q6NSU1); CDP-diacylglycerol--glycerol-3-phosphate 3-phosphatidyltransferase, mitochondrial (Pgs1, Q8BHF7); CDP-diacylglycerol--glycerol-3-phosphate 3-phosphatidyltransferase, mitochondrial (Pgs1, Q8R4R7); Phosphatidylglycerophosphatase and protein-tyrosine phosphatase 1 (Ptpmt1, Q66GT5); Phosphatidylglycerophosphatase and protein-tyrosine phosphatase 1 (Ptpmt1, Q9D622); Glycerol-3-phosphate acyltransferase; Cardiolipin synthase

Genes in the diagram
Gpam, Crls1

Metabolites
CDP-DG(i-20:0/i-22:0); Coenzyme A; Cytidine monophosphate; Cytidine triphosphate; Dihydroxyacetone phosphate; Glycerol 3-phosphate; Hydrogen Ion; Isotetradecanoyl-CoA; NAD; NADH; PG(16:0/16:0); Phosphate; Pyrophosphate; Tridecanoyl-CoA; Water

References
PMID 3027100, PMID 3755721, PMID 3015943, PMID 1721057, PMID 16682971, PMID 16141072